# Biosynthesis of amino acids - Streptococcus anginosus C238
KEGG pathway sanc01230
Organism: Streptococcus anginosus C238 (Prokaryotes > Bacteria > Bacilli > Streptococcus)
The steps and any description are KEGG's general ones. This genome's genes are matched to them by orthology.
Class: Pathway map

This map presents a modular architecture of the biosynthesis pathways of twenty amino acids, which may be viewed as consisting of the core part and its extensions. The core part is the KEGG module for conversion of three-carbon compounds from glyceraldehyde-3P to pyruvate, together with the pathways around serine and glycine. This KEGG module is the most conserved one in the KEGG MODULE database and is found in almost all the completely sequenced genomes. The extensions are the pathways containing the reaction modules RM001, RM033, RM032, and RM002 for biosynthesis of branched-chain amino acids (left) and basic amino acids (bottom), and the pathways for biosynthesis of histidine and aromatic amino acids (top right). It is interesting to note that the so-called essential amino acids that cannot be synthesized in human and other organisms generally appear in these extensions. Furthermore, the bottom extension of basic amino acids appears to be most divergent containing multiple pathways for lysine biosynthesis and multiple gene sets for arginine biosynthesis.

Methionine biosynthesis, aspartate => homoserine => methionine (module M00017, complete in this genome):
(1) L-Aspartate => 4-Phospho-L-aspartate. ATP + L-Aspartate <=> ADP + 4-Phospho-L-aspartate (R00480, EC 2.7.2.4). Catalysed by aspartate kinase: lysC (SANR_0296).
(2) 4-Phospho-L-aspartate => L-Aspartate 4-semialdehyde. L-Aspartate 4-semialdehyde + Orthophosphate + NADP+ <=> 4-Phospho-L-aspartate + NADPH + H+ (R02291, EC 1.2.1.11). Catalysed by aspartate-semialdehyde dehydrogenase: asd (SANR_1212).
(3) L-Aspartate 4-semialdehyde => L-Homoserine. L-Homoserine + NAD+ <=> L-Aspartate 4-semialdehyde + NADH + H+ (R01773, EC 1.1.1.3). Catalysed by homoserine dehydrogenase: hom (SANR_1141). Alternatively: L-Homoserine + NADP+ <=> L-Aspartate 4-semialdehyde + NADPH + H+ (R01775, EC 1.1.1.3). Catalysed by homoserine dehydrogenase: hom.
(4) L-Homoserine => O-Succinyl-L-homoserine. Succinyl-CoA + L-Homoserine <=> CoA + O-Succinyl-L-homoserine (R01777, EC 2.3.1.46). Catalysed by homoserine O-succinyltransferase/O-acetyltransferase: metA (SANR_0657).
(5) O-Succinyl-L-homoserine => L-Cystathionine. O-Succinyl-L-homoserine + L-Cysteine <=> L-Cystathionine + Succinate (R03260, EC 2.5.1.48). Catalysed by cystathionine gamma-synthase: metB (SANR_0483).
(6) From the product of step 3: L-Homoserine => O-Phospho-L-homoserine. ATP + L-Homoserine <=> ADP + O-Phospho-L-homoserine (R01771, EC 2.7.1.39). Catalysed by homoserine kinase: thrB (SANR_1140).
(7) O-Phospho-L-homoserine => L-Cystathionine. Reaction R13363. No gene is listed for this step.
(8) L-Cystathionine => L-Homocysteine. L-Cystathionine + H2O <=> L-Homocysteine + Ammonia + Pyruvate (R01286, EC 4.4.1.13). Catalysed by cysteine-S-conjugate beta-lyase: lcd (SANR_0484).
(9) L-Homocysteine => L-Methionine. 5-Methyltetrahydropteroyltri-L-glutamate + L-Homocysteine <=> Tetrahydropteroyltri-L-glutamate + L-Methionine (R04405, EC 2.1.1.14). Catalysed by 5-methyltetrahydropteroyltriglutamate--homocysteine methyltransferase: SANR_1799.

Glycolysis, core module involving three-carbon compounds (module M00002, complete in this genome):
(1) Glycerone phosphate <=> D-Glyceraldehyde 3-phosphate. D-Glyceraldehyde 3-phosphate <=> Glycerone phosphate (R01015, EC 5.3.1.1). Catalysed by triosephosphate isomerase (TIM): tpiA (SANR_1395), SANR_2115.
(2) D-Glyceraldehyde 3-phosphate <=> 3-Phospho-D-glyceroyl phosphate. D-Glyceraldehyde 3-phosphate + Orthophosphate + NAD+ <=> 3-Phospho-D-glyceroyl phosphate + NADH + H+ (R01061, EC 1.2.1.12). Catalysed by glyceraldehyde 3-phosphate dehydrogenase (phosphorylating): gap (SANR_1894).
(3) 3-Phospho-D-glyceroyl phosphate <=> 3-Phospho-D-glycerate. ATP + 3-Phospho-D-glycerate <=> ADP + 3-Phospho-D-glyceroyl phosphate (R01512, EC 2.7.2.3). Catalysed by phosphoglycerate kinase: pgk (SANR_0219).
(4) 3-Phospho-D-glycerate <=> 2-Phospho-D-glycerate. 2-Phospho-D-glycerate <=> 3-Phospho-D-glycerate (R01518, EC 5.4.2.11). Catalysed by 2,3-bisphosphoglycerate-dependent phosphoglycerate mutase: gpmA (SANR_1513); 2,3-bisphosphoglycerate-dependent phosphoglycerate mutase: SANR_0821.
(5) 2-Phospho-D-glycerate <=> Phosphoenolpyruvate. 2-Phospho-D-glycerate <=> Phosphoenolpyruvate + H2O (R00658, EC 4.2.1.11). Catalysed by enolase 1/2/3: eno (SANR_1074).
(6) Phosphoenolpyruvate => Pyruvate. ATP + Pyruvate <=> ADP + Phosphoenolpyruvate (R00200, EC 2.7.1.40). Catalysed by pyruvate kinase: pyk (SANR_0831).

Pentose phosphate pathway, non-oxidative phase, fructose-6P => ribose-5P (module M00007, complete in this genome):
(1) D-Fructose 6-phosphate + D-Glyceraldehyde 3-phosphate <=> D-Erythrose 4-phosphate + D-Xylulose 5-phosphate (R01067, EC 2.2.1.1). Catalysed by transketolase: tkt (SANR_0244).
(2) D-Erythrose 4-phosphate + D-Fructose 6-phosphate <=> Sedoheptulose 7-phosphate + D-Glyceraldehyde 3-phosphate. Sedoheptulose 7-phosphate + D-Glyceraldehyde 3-phosphate <=> D-Erythrose 4-phosphate + D-Fructose 6-phosphate (R08575, EC 2.2.1.2). Catalysed by transaldolase: fsa (SANR_1432), SANR_1697.
(3) Sedoheptulose 7-phosphate + D-Glyceraldehyde 3-phosphate <=> D-Ribose 5-phosphate + D-Xylulose 5-phosphate (R01641, EC 2.2.1.1). Catalysed by transketolase: tkt.
(4) D-Xylulose 5-phosphate <=> D-Ribulose 5-phosphate. D-Ribulose 5-phosphate <=> D-Xylulose 5-phosphate (R01529, EC 5.1.3.1). Catalysed by ribulose-phosphate 3-epimerase: rpe (SANR_1904).
(5) D-Ribulose 5-phosphate <=> D-Ribose 5-phosphate. D-Ribose 5-phosphate <=> D-Ribulose 5-phosphate (R01056, EC 5.3.1.6). Catalysed by ribose 5-phosphate isomerase A: rpiA (SANR_1392).

Citrate cycle, first carbon oxidation, oxaloacetate => 2-oxoglutarate (module M00010, complete in this genome):
(1) Oxaloacetate + Acetyl-CoA => Citrate. Citrate + CoA <=> Acetyl-CoA + H2O + Oxaloacetate (R00351, EC 2.3.3.5). Catalysed by 2-methylcitrate synthase: citZ (SANR_0544).
(2) Citrate => Isocitrate. Citrate <=> cis-Aconitate + H2O (R01325, EC 4.2.1.3). Catalysed by aconitate hydratase A / 2-methylisocitrate dehydratase: acnA (SANR_0543). Then: Isocitrate <=> cis-Aconitate + H2O (R01900, EC 4.2.1.3). Catalysed by aconitate hydratase A / 2-methylisocitrate dehydratase: acnA. Alternatively: Citrate <=> Isocitrate (R01324, EC 4.2.1.3). Catalysed by aconitate hydratase A / 2-methylisocitrate dehydratase: acnA.
(3) Isocitrate => 2-Oxoglutarate. Isocitrate + NADP+ <=> Oxalosuccinate + NADPH + H+ (R01899, EC 1.1.1.42). Catalysed by isocitrate dehydrogenase: icd (SANR_0545). Then: Oxalosuccinate <=> 2-Oxoglutarate + CO2 (R00268, EC 1.1.1.42). Catalysed by isocitrate dehydrogenase: icd. Alternatively: Isocitrate + NADP+ <=> 2-Oxoglutarate + CO2 + NADPH + H+ (R00267, EC 1.1.1.42). Catalysed by isocitrate dehydrogenase: icd.

Cysteine biosynthesis, serine => cysteine (module M00021, complete in this genome):
(1) L-Serine => O-Acetyl-L-serine. L-Serine + Acetyl-CoA <=> O-Acetyl-L-serine + CoA (R00586, EC 2.3.1.30). Catalysed by serine O-acetyltransferase: cysE (SANR_1747).
(2) O-Acetyl-L-serine + Hydrogen sulfide => L-Cysteine. O-Acetyl-L-serine + Hydrogen sulfide <=> L-Cysteine + Acetate (R00897, EC 2.5.1.47). Catalysed by cysteine synthase: cysK (SANR_0436).

Lysine biosynthesis, acetyl-DAP pathway, aspartate => lysine (module M00525, partly present):
(1) L-Aspartate => 4-Phospho-L-aspartate. Reaction R00480 (lysC), as in step 1 of module M00017.
(2) 4-Phospho-L-aspartate => L-Aspartate 4-semialdehyde. Reaction R02291 (asd), as in step 2 of module M00017.
(3) L-Aspartate 4-semialdehyde => (2S,4S)-4-Hydroxy-2,3,4,5-tetrahydrodipicolinate. Reaction R10147. No gene is listed for this step.
(4) (2S,4S)-4-Hydroxy-2,3,4,5-tetrahydrodipicolinate => 2,3,4,5-Tetrahydrodipicolinate. 2,3,4,5-Tetrahydrodipicolinate + NAD+ + H2O <=> (2S,4S)-4-Hydroxy-2,3,4,5-tetrahydrodipicolinate + NADH + H+ (R04198, EC 1.17.1.8). Catalysed by 4-hydroxy-tetrahydrodipicolinate reductase: dapB (SANR_0799). Alternatively: 2,3,4,5-Tetrahydrodipicolinate + NADP+ + H2O <=> (2S,4S)-4-Hydroxy-2,3,4,5-tetrahydrodipicolinate + NADPH + H+ (R04199, EC 1.17.1.8). Catalysed by 4-hydroxy-tetrahydrodipicolinate reductase: dapB.
(5) 2,3,4,5-Tetrahydrodipicolinate => N-Acetyl-L-2-amino-6-oxopimelate. Reaction R04364. No gene is listed for this step.
(6) N-Acetyl-L-2-amino-6-oxopimelate => N6-Acetyl-LL-2,6-diaminoheptanedioate. N6-Acetyl-LL-2,6-diaminoheptanedioate + 2-Oxoglutarate <=> N-Acetyl-L-2-amino-6-oxopimelate + L-Glutamate (R04467, EC 2.6.1.-). Catalysed by aminotransferase: araT (SANR_0042).
(7) N6-Acetyl-LL-2,6-diaminoheptanedioate => LL-2,6-Diaminoheptanedioate. N6-Acetyl-LL-2,6-diaminoheptanedioate + H2O <=> Acetate + LL-2,6-Diaminoheptanedioate (R02733, EC 3.5.1.47). Catalysed by N-acetyldiaminopimelate deacetylase: hipO (SANR_0210).
(8) LL-2,6-Diaminoheptanedioate => meso-2,6-Diaminoheptanedioate. Reaction R02735. No gene is listed for this step.
(9) meso-2,6-Diaminoheptanedioate => L-Lysine. meso-2,6-Diaminoheptanedioate <=> L-Lysine + CO2 (R00451, EC 4.1.1.20). Catalysed by diaminopimelate decarboxylase: lysA (SANR_1569).

Lysine biosynthesis, succinyl-DAP pathway, aspartate => lysine (module M00016, partly present):
(1) L-Aspartate => 4-Phospho-L-aspartate. Reaction R00480 (lysC), as in step 1 of module M00017.
(2) 4-Phospho-L-aspartate => L-Aspartate 4-semialdehyde. Reaction R02291 (asd), as in step 2 of module M00017.
(3) L-Aspartate 4-semialdehyde => (2S,4S)-4-Hydroxy-2,3,4,5-tetrahydrodipicolinate. Reaction R10147. No gene is listed for this step.
(4) (2S,4S)-4-Hydroxy-2,3,4,5-tetrahydrodipicolinate => 2,3,4,5-Tetrahydrodipicolinate. Reaction R04198 (dapB), as in step 4 of module M00525. Alternatively: Reaction R04199 (dapB), as in step 4 of module M00525.
(5) 2,3,4,5-Tetrahydrodipicolinate => N-Succinyl-2-L-amino-6-oxoheptanedioate. Succinyl-CoA + 2,3,4,5-Tetrahydrodipicolinate + H2O <=> CoA + N-Succinyl-2-L-amino-6-oxoheptanedioate (R04365, EC 2.3.1.117). Catalysed by 2,3,4,5-tetrahydropyridine-2,6-dicarboxylate N-succinyltransferase: dapD (SANR_0209).
(6) N-Succinyl-2-L-amino-6-oxoheptanedioate => N-Succinyl-LL-2,6-diaminoheptanedioate. Reaction R04475. No gene is listed for this step.
(7) N-Succinyl-LL-2,6-diaminoheptanedioate => LL-2,6-Diaminoheptanedioate. N-Succinyl-LL-2,6-diaminoheptanedioate + H2O <=> Succinate + LL-2,6-Diaminoheptanedioate (R02734, EC 3.5.1.18). Catalysed by succinyl-diaminopimelate desuccinylase: SANR_1628.
(8) LL-2,6-Diaminoheptanedioate => meso-2,6-Diaminoheptanedioate. Reaction R02735. No gene is listed for this step.
(9) meso-2,6-Diaminoheptanedioate => L-Lysine. Reaction R00451 (lysA), as in step 9 of module M00525.

Shikimate pathway, phosphoenolpyruvate + erythrose-4P => chorismate (module M00022, partly present):
(1) Phosphoenolpyruvate + D-Erythrose 4-phosphate => 2-Dehydro-3-deoxy-D-arabino-heptonate 7-phosphate. Phosphoenolpyruvate + D-Erythrose 4-phosphate + H2O <=> 2-Dehydro-3-deoxy-D-arabino-heptonate 7-phosphate + Orthophosphate (R01826, EC 2.5.1.54). Catalysed by 3-deoxy-7-phosphoheptulonate synthase: aroG (SANR_1660).
(2) 2-Dehydro-3-deoxy-D-arabino-heptonate 7-phosphate => 3-Dehydroquinate. 2-Dehydro-3-deoxy-D-arabino-heptonate 7-phosphate <=> 3-Dehydroquinate + Orthophosphate (R03083, EC 4.2.3.4). Catalysed by 3-dehydroquinate synthase: aroB (SANR_1384).
(3) 3-Dehydroquinate => 3-Dehydroshikimate. 3-Dehydroquinate <=> 3-Dehydroshikimate + H2O (R03084, EC 4.2.1.10). Catalysed by 3-dehydroquinate dehydratase I: aroD (SANR_1386).
(4) 3-Dehydroshikimate => Shikimate. Reaction R02413. No gene is listed for this step.
(5) Shikimate => Shikimate 3-phosphate. ATP + Shikimate <=> ADP + Shikimate 3-phosphate (R02412, EC 2.7.1.71). Catalysed by shikimate kinase: aroK (SANR_1376).
(6) Shikimate 3-phosphate => 5-O-(1-Carboxyvinyl)-3-phosphoshikimate. Phosphoenolpyruvate + Shikimate 3-phosphate <=> Orthophosphate + 5-O-(1-Carboxyvinyl)-3-phosphoshikimate (R03460, EC 2.5.1.19). Catalysed by 3-phosphoshikimate 1-carboxyvinyltransferase: aroA (SANR_1377).
(7) 5-O-(1-Carboxyvinyl)-3-phosphoshikimate => Chorismate. 5-O-(1-Carboxyvinyl)-3-phosphoshikimate <=> Chorismate + Orthophosphate (R01714, EC 4.2.3.5). Catalysed by chorismate synthase: aroC (SANR_1383).

Cysteine biosynthesis, methionine => cysteine (module M00609, partly present):
(1) L-Methionine => S-Adenosyl-L-methionine. Orthophosphate + Diphosphate + S-Adenosyl-L-methionine <=> ATP + L-Methionine + H2O (R00177, EC 2.5.1.6). Catalysed by S-adenosylmethionine synthetase: metK (SANR_0947).
(2) S-Adenosyl-L-methionine => S-Adenosyl-L-homocysteine. Reaction R10404. No gene is listed for this step.
(3) S-Adenosyl-L-homocysteine => S-Ribosyl-L-homocysteine. S-Adenosyl-L-homocysteine + H2O <=> S-Ribosyl-L-homocysteine + Adenine (R00194, EC 3.2.2.9). Catalysed by adenosylhomocysteine nucleosidase: pfs (SANR_0534).
(4) S-Ribosyl-L-homocysteine => L-Homocysteine. S-Ribosyl-L-homocysteine <=> (S)-4,5-Dihydroxypentane-2,3-dione + L-Homocysteine (R01291, EC 4.4.1.21). Catalysed by S-ribosylhomocysteine lyase: luxS (SANR_0406).
(5) L-Homocysteine => L-Cystathionine. Reaction R10305. No gene is listed for this step.
(6) L-Cystathionine => L-Cysteine. Reaction R01001. No gene is listed for this step.

Phenylalanine biosynthesis, chorismate => phenylpyruvate => phenylalanine (module M00024, partly present):
(1) Chorismate <=> Prephenate (R01715, EC 5.4.99.5). Catalysed by chorismate mutase: SANR_0773.
(2) Prephenate => Phenylpyruvate. Prephenate <=> Phenylpyruvate + H2O + CO2 (R01373, EC 4.2.1.51). Catalysed by prephenate dehydratase: pheA (SANR_1375).
(3) Phenylpyruvate => L-Phenylalanine. Reaction R00694. No gene is listed for this step.

Formaldehyde assimilation, ribulose monophosphate pathway (module M00345, partly present):
(1) D-Ribulose 5-phosphate + Formaldehyde <=> D-arabino-Hex-3-ulose 6-phosphate. Reaction R05338. No gene is listed for this step.
(2) D-arabino-Hex-3-ulose 6-phosphate <=> D-Fructose 6-phosphate. Reaction R05339. No gene is listed for this step.
(3) D-Fructose 6-phosphate <=> D-Fructose 1,6-bisphosphate. ATP + D-Fructose 6-phosphate <=> ADP + D-Fructose 1,6-bisphosphate (R00756, EC 2.7.1.11). Catalysed by 6-phosphofructokinase 1: pfkA (SANR_0830).
(4) D-Fructose 1,6-bisphosphate <=> D-Glyceraldehyde 3-phosphate. D-Fructose 1,6-bisphosphate <=> Glycerone phosphate + D-Glyceraldehyde 3-phosphate (R01068, EC 4.1.2.13). Catalysed by fructose-bisphosphate aldolase, class II: fba (SANR_0352).

Further reactions:
- Pyruvate => (S)-2-Acetolactate. (S)-2-Acetolactate + CO2 <=> 2 Pyruvate (R00226, EC 2.2.1.6). Catalysed by acetolactate synthase I/II/III large subunit: SANR_0623.
- 3-Methyl-2-oxobutanoic acid <=> L-Valine. L-Valine + 2-Oxoglutarate <=> 3-Methyl-2-oxobutanoic acid + L-Glutamate (R01214, EC 2.6.1.42). Catalysed by branched-chain amino acid aminotransferase: SANR_1058.
- 2-Oxobutanoate => (S)-2-Aceto-2-hydroxybutanoate. Pyruvate + 2-Oxobutanoate <=> (S)-2-Aceto-2-hydroxybutanoate + CO2 (R08648, EC 2.2.1.6). Catalysed by acetolactate synthase I/II/III large subunit: SANR_0623.
- (S)-3-Methyl-2-oxopentanoic acid <=> L-Isoleucine. L-Isoleucine + 2-Oxoglutarate <=> (S)-3-Methyl-2-oxopentanoic acid + L-Glutamate (R02199, EC 2.6.1.42). Catalysed by branched-chain amino acid aminotransferase: SANR_1058.
- L-Glutamate => N-Acetyl-L-glutamate. Acetyl-CoA + L-Glutamate <=> CoA + N-Acetyl-L-glutamate (R00259, EC 2.3.1.1). Catalysed by N-acetylglutamate synthase: SANR_1945.
- Carbamoyl phosphate + L-Ornithine => L-Citrulline. Carbamoyl phosphate + L-Ornithine <=> Orthophosphate + L-Citrulline (R01398, EC 2.1.3.3). Catalysed by ornithine carbamoyltransferase: arcB (SANR_0573).
- O-Phospho-L-homoserine => L-Threonine. O-Phospho-L-homoserine + H2O <=> L-Threonine + Orthophosphate (R01466, EC 4.2.3.1). Catalysed by threonine synthase: thrC (SANR_0106).
- O-Phospho-L-serine => L-Serine. O-Phospho-L-serine + H2O <=> L-Serine + Orthophosphate (R00582, EC 3.1.3.3). Catalysed by phosphoserine phosphatase: serB (SANR_0726).
- Prephenate => 3-(4-Hydroxyphenyl)pyruvate. Prephenate + NAD+ <=> 3-(4-Hydroxyphenyl)pyruvate + CO2 + NADH + H+ (R01728, EC 1.3.1.12). Catalysed by prephenate dehydrogenase: SANR_1380.
- L-Arogenate => L-Phenylalanine. L-Arogenate <=> L-Phenylalanine + H2O + CO2 (R00691, EC 4.2.1.51). Catalysed by prephenate dehydratase: pheA.
- D-Ribose 5-phosphate => 5-Phospho-alpha-D-ribose 1-diphosphate. ATP + D-Ribose 5-phosphate <=> AMP + 5-Phospho-alpha-D-ribose 1-diphosphate (R01049, EC 2.7.6.1). Catalysed by ribose-phosphate pyrophosphokinase: prs1 (SANR_0041), SANR_0860.
- L-Histidinol phosphate => L-Histidinol. L-Histidinol phosphate + H2O <=> L-Histidinol + Orthophosphate (R03013, EC 3.1.3.15). Catalysed by histidinol-phosphatase (PHP family): SANR_1096.
- L-Glutamate => L-Glutamine. ATP + L-Glutamate + Ammonia <=> ADP + Orthophosphate + L-Glutamine (R00253, EC 6.3.1.2). Catalysed by glutamine synthetase: glnA (SANR_0222).
- Glycine <=> L-Serine. 5,10-Methylenetetrahydrofolate + Glycine + H2O <=> Tetrahydrofolate + L-Serine (R00945, EC 2.1.2.1). Catalysed by glycine hydroxymethyltransferase: glyA (SANR_1000).
- L-Serine => Pyruvate. L-Serine <=> Pyruvate + Ammonia (R00220, EC 4.3.1.17). Catalysed by L-serine dehydratase: sdaB (SANR_2097), sdaA (SANR_2098).
- 2-Oxoglutarate <=> L-Glutamate. L-Alanine + 2-Oxoglutarate <=> Pyruvate + L-Glutamate (R00258, EC 2.6.1.2). Catalysed by alanine-synthesizing transaminase: aspC (SANR_1653).
- O-Phospho-L-serine => L-Cysteine. O-Phospho-L-serine + Hydrogen sulfide <=> L-Cysteine + Orthophosphate (R07274, EC 2.5.1.47). Catalysed by cysteine synthase: cysK.
- L-Leucine <=> 4-Methyl-2-oxopentanoate. L-Leucine + 2-Oxoglutarate <=> 4-Methyl-2-oxopentanoate + L-Glutamate (R01090, EC 2.6.1.42). Catalysed by branched-chain amino acid aminotransferase: SANR_1058.

Modules complete in this genome:
- Cysteine biosynthesis, serine => cysteine (M00021)
- Citrate cycle, first carbon oxidation, oxaloacetate => 2-oxoglutarate (M00010)
- Glycolysis, core module involving three-carbon compounds (M00002)
- PRPP biosynthesis, ribose-5P => PRPP (M00005)
- Pentose phosphate pathway, non-oxidative phase, fructose-6P => ribose-5P (M00007)
- Methionine biosynthesis, aspartate => homoserine => methionine (M00017)
- Threonine biosynthesis, aspartate => homoserine => threonine (M00018)
